Nitrogen metabolism in Acinetobacter radioresistens DSM 6976 NBRC 102413 CIP 103788
Subsystem of EMBL GEMs Acinetobacter radioresistens DSM 6976 NBRC 102413 CIP 103788, a genome-scale metabolic model of Acinetobacter radioresistens DSM 6976 NBRC 102413 CIP 103788. It holds 6 reactions and 4 genes.
The model file names no subsystems; reactions are grouped by the subsystem or pathway that their identifiers have in BiGG, VMH, KEGG or MetaCyc, so a group may be only a fragment of its pathway.

1. 4-(2-Aminoethyl)-1,2-benzenediol:oxygen oxidoreductase(deaminating)(flavin-containing), EC 1.4.99.4
   Dopamine + H2O + O2 -> 3,4-Dihydroxyphenylacetaldehyde + Hydrogen peroxide + Ammonium  (periplasm)

2. Carboxylic acid dissociation
   CO2 + H2O <-> Carbonic acid  (cytosol)
   Genes: DOM24_RS10260 [WP_005019060_1] or WP_010699886.1

3. Nitrate reductase (Menaquinol-8) (periplasm), EC 1.7.99.4
   Menaquinol 8 [cytosol] + Nitrate [periplasm] -> Menaquinone 8 [cytosol] + H2O [periplasm] + Nitrite [periplasm]

4. Nitric oxide dioxygenase, EC 1.14.12.17
   NADH + 2 Nitric oxide + 2 O2 -> H+ + NAD+ + 2 Nitrate  (cytosol)
   Genes: WP_005024424.1

5. Ferredoxin-nitrate reductase, EC 1.7.7.2
   2 H+ + Nitrate + 2 Reduced ferredoxin -> H2O + Nitrite + 2 Oxidized ferredoxin  (cytosol)
   Genes: WP_005025952.1

6. Nitric oxide dioxygenase, EC 1.14.12.17
   NADPH + 2 Nitric oxide + 2 O2 -> H+ + NADP+ + 2 Nitrate  (cytosol)
   Genes: WP_005024424.1

Genes: DOM24_RS10260, WP_010699886.1, WP_005025952.1, WP_005024424.1